AGORA2 Salmonella enterica subsp enterica serovar Agona str 41 E 09: Lysine metabolism
Organism: Salmonella enterica subsp enterica serovar Agona str 41 E 09
22 reactions and 24 genes.

1. 2-oxodipate:lipoamide 2-oxidoreductase(decarboxylating and acceptor-succinylating)
   2-oxoadipate(2-) + CoA + NAD+ → CO2 + glutaryl-CoA(5-) + NADH  (cytosol)
   Genes: WP_024140959.1

2. Lysine biosynthesis AAA pathway 2/AcetylCoA to Lysine
   N2-Acetyl-L-aminoadipyl-delta-phosphate + NADPH → N2-Acetyl-L-aminoadipate semialdehyde + NADP+ + phosphate  (cytosol)
   Genes: WP_001289141.1 or WP_000799940.1 or SA41_RS09400

3. N2-(D-1-carboxylethyl)-L-lysine:NADP+ oxidoreductase (L-lysine-forming)
   H2O + Lysopine + NADP+ ⇌ H+ + L-lysine + NADPH + Pyruvate  (cytosol)
   Genes: SA41_RS28950 or WP_000412193.1

4. Lysine 2,3-aminomutase (EC 5.4.3.2)
   L-lysine ⇌ (3S)-3,6-Diaminohexanoate  (cytosol)
   Genes: SA41_RS12535

5. lysine decarboxylase, EC 4.1.1.18
   H+ + L-lysine → 1,5-Diaminopentane + CO2  (cytosol)
   Genes: (WP_000978690.1 or WP_001278580.1) or SA41_RS25295 or SA41_RS23045

6. Cadaverine aminotranferase
   1,5-Diaminopentane + 2-Oxoglutarate → L-glutamate + H2O + H+ + Piperideine  (cytosol)

7. 5-aminopentanoate:2-oxoglutarate aminotransferase, EC 2.6.1.48
   5-Aminopentanoate + 2-Oxoglutarate ⇌ L-glutamate + 5-Oxopentanoate  (cytosol)

8. succinyldiaminopimelate transaminase, EC 2.6.1.17
   2-Oxoglutarate + N-Succinyl-LL-2,6-diaminoheptanedioate ⇌ L-glutamate + N-Succinyl-2-L-amino-6-oxoheptanedioate  (cytosol)
   Genes: 1265652.3.1394_8.peg

9. glutarate-semialdehyde:NAD+ oxidoreductase, EC 1.2.1.20
   H2O + NAD+ + 5-Oxopentanoate ⇌ Glutarate + 2 H+ + NADH  (cytosol)

10. glutaryl-CoA synthetase, EC 6.2.1.6
   ATP + CoA + Glutarate → ADP + glutaryl-CoA(5-) + phosphate  (cytosol)

11. Piperideine dehydrogenase, EC 1.5.1
   2 H2O + NAD+ + Piperideine → 5-Aminopentanoate + H+ + NADH  (cytosol)

12. Lysine racemase
   L-lysine ⇌ D-lysine  (cytosol)
   Genes: SA41_RS19760 or SA41_RS25835

13. D-2,6-Diaminohexanoic acid 5,6-aminomutase
   D-lysine ⇌ 2,5-Diaminohexanoate  (cytosol)
   Genes: WP_000045270.1

14. 4-hydroxy-tetrahydrodipicolinate synthase
   L-Aspartate 4-semialdehyde + Pyruvate ⇌ 4-hydroxy-tetrahydrodipicolinate + H2O + H+  (cytosol)
   Genes: 1265652.3.1708.peg

15. 4-hydroxy-tetrahydrodipicolinate reductase
   4-hydroxy-tetrahydrodipicolinate + H+ + NADH ⇌ H2O + NAD+ + 2,3,4,5-Tetrahydrodipicolinate  (cytosol)
   Genes: 1265652.3.4379.peg

16. tetrahydrodipicolinate succinylase, EC 2.3.1.117
   H2O + Succinyl-CoA + 2,3,4,5-Tetrahydrodipicolinate → CoA + N-Succinyl-2-L-amino-6-oxoheptanedioate  (cytosol)
   Genes: 1265652.3.3511.peg

17. N-acetyl-L,L-diaminopimelate deacetylase, EC 3.5.1.47
   H2O + N6-Acetyl-LL-2,6-diaminoheptanedioate ⇌ LL-2,6-Diaminoheptanedioate + Acetate  (cytosol)
   Genes: 1265652.3.4059_17.peg

18. diaminopimelate epimerase, EC 5.1.1.7
   LL-2,6-Diaminoheptanedioate ⇌ meso-2,6-Diaminoheptanedioate  (cytosol)
   Genes: SA41_RS25670 or WP_006499198.1

19. diaminopimelate decarboxylase, EC 4.1.1.20
   meso-2,6-Diaminoheptanedioate + H+ → CO2 + L-lysine  (cytosol)
   Genes: 1265652.3.2843_21.peg

20. HMR 6975, EC 2.1.1.43
   S-Adenosyl-L-methionine + Peptidyl-L-lysine → Protein N6-Methyl-L-Lysine + S-Adenosyl-L-homocysteine  (cytosol)
   Genes: SA41_RS10350

21. S-Adenosyl-L-Methionine:Cytochrome-C-L-Lysine N6-Methyltransferase, EC 2.1.1.43
   Protein N6-Methyl-L-Lysine + S-Adenosyl-L-methionine → Protein N6,N6-dimethyl-L-lysine + S-Adenosyl-L-homocysteine  (cytosol)
   Genes: SA41_RS10350

22. succinyl-diaminopimelate desuccinylase, EC 3.5.1.18
   H2O + N-Succinyl-LL-2,6-diaminoheptanedioate → LL-2,6-Diaminoheptanedioate + Succinate  (cytosol)
   Genes: 1265652.3.3434.peg